blankName (saracardoso/Metabolic_Models): Tricarboxylic acid cycle and glyoxylate/dicarboxylate metabolism
Organism: Homo sapiens
47 reactions and 53 genes.

reaction | equation | compartment | EC | gene rule | PMID
MAR04111 | H+ + oxalosuccinate => AKG + CO2 | cytosol | 1.1.1.42 | IDH1 or IDH2 | 16489927, 9866202 Closed in the default model.
MAR04112 | H+ + oxalosuccinate => AKG + CO2 | mitochondria | 1.1.1.42 | IDH1 or IDH2 | 16489927, 9866202 Closed in the default model.
MAR04209 | AKG + H+ + thiamin-PP => 3-carboxy-1-hydroxypropyl-ThPP + CO2 | mitochondria | 1.2.4.2 | OGDH or DHTKD1 or OGDHL | 10676873, 3207422 Closed in the default model.
MAR06413 | 3-carboxy-1-hydroxypropyl-ThPP + lipoamide => S-succinyldihydrolipoamide + thiamin-PP | mitochondria | 1.2.4.2 | OGDH or DHTKD1 or OGDHL | 10676873 Closed in the default model.
MAR06414 | CoA + S-succinyldihydrolipoamide <=> dihydrolipoamide + succinyl-CoA | mitochondria | 2.3.1.61 | DLST | 8076640, 9620315
MAR03787 | acetoacetate + succinyl-CoA => acetoacetyl-CoA + succinate | mitochondria | 2.8.3.5 | OXCT1 or OXCT2 | 8751852
MAR04147 | CoA + GTP + succinate <=> GDP + Pi + succinyl-CoA | mitochondria | 6.2.1.4 | (SUCLG1 and SUCLG2) or (SUCLA2 and SUCLG1) | 2943604, 3422742, 3956747, 9765291
MAR04152 | ADP + Pi + succinyl-CoA <=> ATP + CoA + succinate | mitochondria | 6.2.1.5 | (SUCLG1 and SUCLG2) or (SUCLA2 and SUCLG1) | 2943604, 3956747, 9765291
MAR04652 | fumarate + ubiquinol <=> succinate + ubiquinone | mitochondria | 1.3.5.1 | SDHA and SDHB and SDHC and SDHD | 2843227
MAR08743 | FADH2 + fumarate <=> FAD + succinate | mitochondria | 1.3.5.1 | SDHA and SDHB and SDHC and SDHD | -
MAR05297 | AKG + CoA + NAD+ => CO2 + NADH + succinyl-CoA | mitochondria | 1.2.4.2 | DLD and OGDH and DLST | 18004749, 18206986, 3207422
MAR06411 | AKG + H+ + lipoamide => CO2 + S-succinyldihydrolipoamide | mitochondria | 1.2.4.2 | OGDH or DHTKD1 or OGDHL | 10676873
MAR04113 | H+ + oxalosuccinate => AKG + CO2 | peroxisome | 1.1.1.42 | IDH1 or IDH2 | 16489927, 9866202 Closed in the default model.
MAR04149 | ATP + citrate + CoA => acetyl-CoA + ADP + OAA + Pi | cytosol | 2.3.3.8 | ACLY | 1371749, 7417478 Closed in the default model.
MAR04139 | H+ + NADH + OAA => malate + NAD+ | cytosol | 1.1.1.37 | MDH1 or MDH1B | 6625603, 7305925 Closed in the default model.
MAR04408 | fumarate + H2O <=> malate | cytosol | 4.2.1.2 | FH | 7287666
MAR04410 | fumarate + H2O <=> malate | mitochondria | 4.2.1.2 | FH | 7287666
MAR04141 | H+ + NADH + OAA <=> malate + NAD+ | mitochondria | 1.1.1.37 | MDH2 | 6625603, 7305925
MAR04454 | citrate => isocitrate | cytosol | 4.2.1.3 | ACO1 or IREB2 | 15263083, 16511074 Closed in the default model.
MAR00710 | isocitrate + NADP+ => AKG + CO2 + NADPH | cytosol | 1.1.1.42 | IDH1 or IDH2 | 10521434, 15173171 Closed in the default model.
MAR04458 | cis-aconitate + H2O => citrate | mitochondria | 4.2.1.3 | ACO2 or ACO1 | 15263083, 16511074 Closed in the default model.
MAR04145 | citrate + CoA + H+ <=> acetyl-CoA + H2O + OAA | mitochondria | 2.3.3.1, 2.3.3.3 | CS | 12549038
MAR04456 | citrate <=> isocitrate | mitochondria | 4.2.1.3 | ACO2 or ACO1 | 15263083, 16511074
MAR03957 | isocitrate + NAD+ => AKG + CO2 + NADH | mitochondria | 1.1.1.41 | IDH3G or IDH3B or IDH3A | -
MAR03958 | isocitrate + NADP+ => AKG + CO2 + NADPH | mitochondria | 1.1.1.42 | IDH1 or IDH2 | - Closed in the default model.
MAR05294 | citrate => acetate + OAA | mitochondria | 4.1.-.- | CLYBL | 11741334 Closed in the default model.
MAR04465 | H+ + hydroxypyruvate + NADPH => glycerate + NADP+ | cytosol | 1.1.1.79, 1.1.1.81 | GRHPR | 2689175, 4835376, 8120891, 9463747
MAR08781 | ATP + glycerate => 2-phospho-D-glycerate + ADP + H+ | cytosol | - | - | - Closed in the default model.
MAR04585 | H+ + NADPH + oxalosuccinate => isocitrate + NADP+ | cytosol | 1.1.1.42 | IDH1 or IDH2 | 10521434, 16489927, 9866202 Closed in the default model.
MAR04586 | H+ + NADPH + oxalosuccinate => isocitrate + NADP+ | mitochondria | 1.1.1.42 | IDH1 or IDH2 | 10521434, 16489927, 9866202 Closed in the default model.
MAR04587 | H+ + NADPH + oxalosuccinate => isocitrate + NADP+ | peroxisome | 1.1.1.42 | IDH1 or IDH2 | 10521434, 16489927, 9866202 Closed in the default model.
MAR04588 | H+ + NADH + oxalosuccinate => isocitrate + NAD+ | mitochondria | 1.1.1.42 | IDH1 or IDH2 | 10521434, 16489927, 18484410, 9866202 Closed in the default model.
MAR04589 | cis-aconitate + H2O => isocitrate | mitochondria | 4.2.1.3 | ACO2 or ACO1 | 15263083, 16511074 Closed in the default model.
MAR07706 | glycolate + O2 => glyoxalate + H2O2 | peroxisome | 1.1.3.15 | HAO1 or HAO2 | - Closed in the default model.
MAR07704 | glyoxalate + H2O + O2 => H+ + H2O2 + oxalate | peroxisome | 1.1.3.15 | HAO1 or HAO2 | - Closed in the default model.
MAR08772 | ATP + D-xylulose => ADP + D-xylulose-1-phosphate + H+ | cytosol | 2.7.1.3 | KHK | - Closed in the default model.
MAR08773 | D-xylulose-1-phosphate => DHAP + glycolaldehyde | cytosol | 4.1.2.13 | ALDOC or ALDOB or ALDOA or LOC112694756 | - Closed in the default model.
MAR08775 | glycolaldehyde + H2O + NAD+ => glycolate + 2 H+ + NADH | cytosol | 1.2.1.4, 1.2.1.5 | ALDH3B1 or ALDH3A2 or ALDH3A1 or ALDH3B2 or ALDH9A1 or ALDH7A1 or ALDH1A3 | -
MAR08774 | H+ + hydroxypyruvate => CO2 + glycolaldehyde | cytosol | - | - | -
MAR08777 | H+ + hydroxypyruvate => CO2 + glycolaldehyde | mitochondria | - | - | - Closed in the default model.
MAR08778 | glycolaldehyde + H2O + NAD+ => glycolate + 2 H+ + NADH | mitochondria | 1.2.1.3 | ALDH3A2 or ALDH2 or ALDH1B1 or ALDH9A1 or ALDH7A1 | - Closed in the default model.
MAR08779 | glyoxalate + H+ + NADPH => glycolate + NADP+ | mitochondria | - | GRHPR | -
MAR08780 | glyoxalate + H2O + NAD+ => 2 H+ + NADH + oxalate | cytosol | 1.1.1.27 | LDHB or UEVLD or LDHC or LDHAL6A or LDHD or LDHAL6B | -
MAR08782 | H+ + hydroxypyruvate + NADH => glycerate + NAD+ | cytosol | 1.1.1.79, 1.1.1.81 | GRHPR | -
MAR01453: Hydroxypyruvate Reductase (NADH) | 3 H+ + 2 hydroxypyruvate + NADH => NAD+ + 2 (S)-Glycerate | cytosol | 1.1.1.27 | (LDHB and LDHA) or LDHB or LDHA or LDHC or LDHAL6A or LDHD or LDHAL6B | 14635115, 5635456
MAR08981: Malate Dehydrogenase, Peroxisomal | NAD+ + malate <=> H+ + NADH + OAA | peroxisome | - | - | 17173541
MAR11421: Citrate Lyase | citrate => acetate + OAA | cytosol | 4.1.3.6 | CLYBL | 11741334 Closed in the default model.